Path2Models BMID000000140212: Pentose phosphate pathway
Organism: Vibrio splendidus (strain LGP32)
28 reactions and 59 genes.
The model assigns no subsystems; reactions are grouped by the KEGG pathway of their KEGG reaction, so a group may be only a fragment of its pathway. Arrows are two-way because the pipeline did not curate directions.

1. D-fructose-1,6-bisphosphate D-glyceraldehyde-3-phosphate-lyase (glycerone-phosphate-forming) (MNXR2184_i), EC 4.1.2.13
   D-fructofuranose 1,6-bisphosphate(4-) <=> D-glyceraldehyde 3-phosphate + glycerone phosphate  (intracellular)
   Genes: VS_2645 or MetaCyc_GH64_2603_MONOMER

2. 2-dehydro-3-deoxy-D-gluconate-6-phosphate D-glyceraldehyde-3-phosphate-lyase (MNXR1488_i), EC 4.1.2.-, 4.1.2.14
   pyruvate + D-glyceraldehyde 3-phosphate <=> 2-dehydro-3-deoxy-6-phosphonato-D-gluconate(3-)  (intracellular)
   Genes: VS_1242 or VS_II0040

3. ATP:2-dehydro-3-deoxy-D-gluconate 6-phosphotransferase (MNXR1485_i), EC 2.7.1.45
   H(+) + 2-dehydro-3-deoxy-6-phosphonato-D-gluconate(3-) + ADP <=> ATP + 2-dehydro-3-deoxy-D-gluconate  (intracellular)
   Genes: VS_1243 or VS_II0039 or MetaCyc_GH64_3125_MONOMER or MetaCyc_GH64_1213_MONOMER

4. 2-deoxy-D-ribose-5-phosphate acetaldehyde-lyase (D-glyceraldehyde-3-phosphate-forming) (MNXR1794_i), EC 4.1.2.4
   D-glyceraldehyde 3-phosphate + acetaldehyde <=> 2-deoxy-D-ribofuranose 5-phosphate(2-)  (intracellular)
   Genes: VS_2463 or MetaCyc_GH64_2422_MONOMER

5. R02750 (MNXR34453_i), EC 2.7.1.15
   H(+) + 2-deoxy-D-ribofuranose 5-phosphate(2-) + ADP <=> ATP + Deoxyribose  (intracellular)
   Genes: VS_II0944

6. 2-deoxy-D-ribose 1-phosphate 1,5-phosphomutase (MNXR4396_i), EC 5.4.2.7
   2-deoxy-alpha-D-ribose 1-phosphate(2-) <=> 2-deoxy-D-ribofuranose 5-phosphate(2-)  (intracellular)
   Genes: VS_2461 or MetaCyc_GH64_2420_MONOMER

7. Sedoheptulose-7-phosphate:D-glyceraldehyde-3-phosphate glycolaldehyde transferase (MNXR56324_i), EC 2.2.1.1
   sedoheptulose 7-phosphate(2-) + D-glyceraldehyde 3-phosphate <=> D-xylulose 5-phosphate(2-) + D-ribose 5-phosphate  (intracellular)
   Genes: VS_0168 or VS_2654 or VS_II0463 or MetaCyc_GH64_3546_MONOMER or MetaCyc_GH64_2611_MONOMER or MetaCyc_GH64_160_MONOMER

8. ATP:D-ribose-5-phosphate diphosphotransferase (MNXR55861_i), EC 2.7.6.1
   H(+) + AMP + 5-phosphoribosyl diphosphate <=> ATP + D-ribose 5-phosphate  (intracellular)
   Genes: VS_0748 or MetaCyc_GH64_721_MONOMER

9. D-Ribose 1,5-phosphomutase (MNXR55844_i), EC 5.4.2.2, 5.4.2.7
   alpha-D-ribose 1-phosphate(2-) <=> D-ribose 5-phosphate  (intracellular)
   Genes: VS_2461 or VS_2252 or MetaCyc_GH64_2420_MONOMER

10. ATP:D-ribose 5-phosphotransferase (MNXR57089_i), EC 2.7.1.15
   H(+) + ADP + D-ribose 5-phosphate <=> ATP + beta-D-ribose  (intracellular)
   Genes: VS_II0944

11. D-ribose-5-phosphate aldose-ketose-isomerase (MNXR55894_i), EC 5.3.1.20, 5.3.1.6
   D-ribulose 5-phosphate(2-) <=> D-ribose 5-phosphate  (intracellular)
   Genes: VS_0167 or VS_2639 or MetaCyc_GH64_159_MONOMER or MetaCyc_GH64_2597_MONOMER

12. D-Ribulose-5-phosphate 3-epimerase (MNXR4653_i), EC 5.1.3.1
   D-xylulose 5-phosphate(2-) <=> D-ribulose 5-phosphate(2-)  (intracellular)
   Genes: VS_2868 or MetaCyc_GH64_164_MONOMER or MetaCyc_GH64_2815_MONOMER

13. 6-phospho-D-gluconate:NADP+ 2-oxidoreductase (decarboxylating) (MNXR2793_i), EC 1.1.1.-, 1.1.1.44
   CO(2) + D-ribulose 5-phosphate(2-) + NADPH <=> 6-phosphonatooxy-D-gluconate + NADP(+)  (intracellular)
   Genes: VS_1306 or VS_II0409 or MetaCyc_GH64_3492_MONOMER or MetaCyc_GH64_1276_MONOMER

14. 6-Phospho-D-glucono-1,5-lactone lactonohydrolase (MNXR4190_i), EC 3.1.1.31
   H2O + 6-O-phosphono-D-glucono-1,5-lactone <=> H(+) + 6-phosphonatooxy-D-gluconate  (intracellular)
   Genes: VS_0726 or VS_1305 or MetaCyc_GH64_1275_MONOMER

15. ATP:D-Gluconate 6-phosphotransferase (MNXR2794_i), EC 2.7.1.12
   H(+) + 6-phosphonatooxy-D-gluconate + ADP <=> ATP + D-gluconate  (intracellular)
   Genes: VS_II0408 or MetaCyc_GH64_3491_MONOMER

16. D-Glucono-1,5-lactone lactonohydrolase (MNXR5689_i), EC 3.1.1.17
   H2O + D-glucono-1,5-lactone <=> H(+) + D-gluconate  (intracellular)

17. D-glucose-6-phosphate:NADP+ 1-oxidoreductase (MNXR2456_i), EC 1.1.1.49
   H(+) + 6-O-phosphono-D-glucono-1,5-lactone + NADPH <=> NADP(+) + beta-D-glucose 6-phosphate(2-)  (intracellular)
   Genes: VS_1304 or MetaCyc_GH64_1274_MONOMER

18. alpha-D-Glucose 6-phosphate ketol-isomerase (MNXR6501_i), EC 5.1.3.15, 5.3.1.9
   alpha-D-glucose 6-phosphate(2-) <=> beta-D-glucose 6-phosphate(2-)  (intracellular)
   Genes: VS_0288 or VS_0931

19. beta-D-Glucose:NADP+ 1-oxoreductase (MNXR6068_i), EC 1.1.1.119, 1.1.1.47
   H(+) + D-glucono-1,5-lactone + NADPH <=> beta-D-glucose + NADP(+)  (intracellular)
   Genes: MetaCyc_GH64_3578_MONOMER

20. D-glyceraldehyde 3-phosphate:NADP+ oxidoreductase (MNXR6972_i), EC 1.2.1.9
   H2O + NADP(+) + D-glyceraldehyde 3-phosphate <=> 2 H(+) + 3-phospho-D-glycerate + NADPH  (intracellular)
   Genes: MetaCyc_GH64_3430_MONOMER or MetaCyc_GH64_902_MONOMER or MetaCyc_GH64_2971_MONOMER

21. D-Fructose 6-phosphate:D-glyceraldehyde-3-phosphate glycolaldehyde transferase (MNXR35646_i), EC 2.2.1.1
   D-xylulose 5-phosphate(2-) + D-erythrose 4-phosphate(2-) <=> D-glyceraldehyde 3-phosphate + beta-D-fructofuranose 6-phosphate(2-)  (intracellular)
   Genes: VS_0168 or VS_2654 or VS_II0463 or MetaCyc_GH64_3546_MONOMER or MetaCyc_GH64_2611_MONOMER or MetaCyc_GH64_160_MONOMER

22. sedoheptulose-7-phosphate:D-glyceraldehyde-3-phosphate glyceronetransferase (MNXR35645_i), EC 2.2.1.2
   D-erythrose 4-phosphate(2-) + beta-D-fructofuranose 6-phosphate(2-) <=> sedoheptulose 7-phosphate(2-) + D-glyceraldehyde 3-phosphate  (intracellular)
   Genes: VS_0169 or VS_II0464 or MetaCyc_GH64_3547_MONOMER or MetaCyc_GH64_161_MONOMER

23. ATP:D-fructose-6-phosphate 1-phosphotransferase (MNXR39694_i), EC 2.7.1.11
   H(+) + D-fructofuranose 1,6-bisphosphate(4-) + ADP <=> ATP + beta-D-fructofuranose 6-phosphate(2-)  (intracellular)
   Genes: VS_2913 or VS_2771 or VS_2906 or MetaCyc_GH64_2860_MONOMER

24. D-Fructose-1,6-bisphosphate 1-phosphohydrolase (MNXR39683_i), EC 3.1.3.11
   H2O + D-fructofuranose 1,6-bisphosphate(4-) <=> beta-D-fructofuranose 6-phosphate(2-) + phosphate  (intracellular)
   Genes: VS_2771 or VS_2906 or VS_2913 or MetaCyc_GH64_2721_MONOMER or MetaCyc_GH64_2853_MONOMER

25. alpha-D-Glucose 6-phosphate ketol-isomerase (MNXR35757_i), EC 5.3.1.9
   beta-D-fructofuranose 6-phosphate(2-) <=> alpha-D-glucose 6-phosphate(2-)  (intracellular)
   Genes: VS_0288 or MetaCyc_GH64_277_MONOMER

26. ADP:D-fructose-6-phosphate 1-phosphotransferase (MNXR39702_i), EC 2.7.1.146
   H(+) + AMP + D-fructofuranose 1,6-bisphosphate(4-) <=> ADP + beta-D-fructofuranose 6-phosphate(2-)  (intracellular)
   Genes: VS_2771 or VS_2906 or VS_2913

27. ATP:(R)-glycerate 2-phosphotransferase (MNXR2757_i), EC 2.7.1.165, 2.7.1.31
   H(+) + 2-phospho-D-glycerate + ADP <=> D-glycerate + ATP  (intracellular)
   Genes: MetaCyc_GH64_3232_MONOMER or MetaCyc_GH64_3689_MONOMER

28. D-glucose:acceptor 1-oxidoreductase (MNXR56635_i), EC 1.1.99.10, 1.1.99.35
   AH2 + D-glucono-1,5-lactone <=> D-glucopyranose + an oxidized electron acceptor  (intracellular)
   Genes: MetaCyc_GH64_3578_MONOMER